Exchange and demand reactions in Saccharomyces cerevisiae S288C
Subsystem of Results_151012_glucose_0.25_iMM904_NADcorrected_1127_FTHFLm_YPD_g_m_n_c (tlawrence3/Tasmanian-Devil), a genome-scale metabolic model of Saccharomyces cerevisiae S288C. It holds 25 reactions.

Boundary reactions, extracellular space, leaves the system: 2 methylbutyl acetate; CO2; Ergosterol; Glycerol; Guanine; isobutyl_alcohol; Indole 3 ethanol; Phenethyl_acetate; Succinate; Thymine; Urea; Xanthine.

Boundary reactions, extracellular space, both ways: Adenine; L_Aspartate; D_Glucose; Guanosine; L_Histidine; L_Leucine; L_Lysine; L_Methionine; L_Phenylalanine; R Pantothenate; Uridine; L_Valine; Xanthosine.